A KEGG organism pathway
Organism: Corynebacterium diphtheriae INCA 402 (Prokaryotes > Bacteria > Actinomycetota > Corynebacterium)
The steps and any description are KEGG's general ones. This genome's genes are matched to them by orthology.

Reaction sequence 1 (genes listed for only part of it):
Step 1: GTP => Formamidopyrimidine nucleoside triphosphate. GTP + H2O <=> Formamidopyrimidine nucleoside triphosphate (R00428, EC 3.5.4.16). Catalysed by GTP cyclohydrolase IA: folE (CDB402_1860).
Step 2: Formamidopyrimidine nucleoside triphosphate => 2,5-Diaminopyrimidine nucleoside triphosphate. Formamidopyrimidine nucleoside triphosphate + H2O <=> 2,5-Diaminopyrimidine nucleoside triphosphate + Formate (R05046, EC 3.5.4.16). Catalysed by GTP cyclohydrolase IA: folE.
Step 3: 2,5-Diaminopyrimidine nucleoside triphosphate <=> 2,5-Diamino-6-(5'-triphosphoryl-3',4'-trihydroxy-2'-oxopentyl)-amino-4-oxopyrimidine (R05048, EC 3.5.4.16). Catalysed by GTP cyclohydrolase IA: folE.
Step 4: 2,5-Diamino-6-(5'-triphosphoryl-3',4'-trihydroxy-2'-oxopentyl)-amino-4-oxopyrimidine => 7,8-Dihydroneopterin 3'-triphosphate. 7,8-Dihydroneopterin 3'-triphosphate + H2O <=> 2,5-Diamino-6-(5'-triphosphoryl-3',4'-trihydroxy-2'-oxopentyl)-amino-4-oxopyrimidine (R04639, EC 3.5.4.16). Catalysed by GTP cyclohydrolase IA: folE.
Step 5: 7,8-Dihydroneopterin 3'-triphosphate => Dihydroneopterin phosphate. Reaction R04638. No gene is listed for this step.
Step 6: Dihydroneopterin phosphate => 7,8-Dihydroneopterin. Reaction R04621. No gene is listed for this step.
Step 7: 7,8-Dihydroneopterin => 6-(Hydroxymethyl)-7,8-dihydropterin. 7,8-Dihydroneopterin <=> Glycolaldehyde + 6-(Hydroxymethyl)-7,8-dihydropterin (R03504, EC 4.1.2.25). Catalysed by 7,8-dihydroneopterin aldolase/epimerase/oxygenase: folX (CDB402_1857).
Step 8: 6-(Hydroxymethyl)-7,8-dihydropterin => 6-Hydroxymethyl-7,8-dihydropterin diphosphate. ATP + 6-(Hydroxymethyl)-7,8-dihydropterin <=> AMP + 6-Hydroxymethyl-7,8-dihydropterin diphosphate (R03503, EC 2.7.6.3). Catalysed by 2-amino-4-hydroxy-6-hydroxymethyldihydropteridine diphosphokinase: folK (CDB402_1856).
Step 9: From the product of step 7: 6-(Hydroxymethyl)-7,8-dihydropterin => Dihydropteroate. 6-(Hydroxymethyl)-7,8-dihydropterin + 4-Aminobenzoate <=> Dihydropteroate + H2O (R03066, EC 2.5.1.15). Catalysed by dihydropteroate synthase: CDB402_1858.
Step 10: From the product of step 8: 6-Hydroxymethyl-7,8-dihydropterin diphosphate => Dihydropteroate. 6-Hydroxymethyl-7,8-dihydropterin diphosphate + 4-Aminobenzoate <=> Diphosphate + Dihydropteroate (R03067, EC 2.5.1.15). Catalysed by dihydropteroate synthase: CDB402_1858.
Step 11: Dihydropteroate => Dihydrofolate. ATP + Dihydropteroate + L-Glutamate <=> ADP + Orthophosphate + Dihydrofolate (R02237, EC 6.3.2.12, 6.3.2.17). Catalysed by dihydrofolate synthase / folylpolyglutamate synthase: folC (CDB402_1673).
Step 12: Dihydrofolate <=> Tetrahydrofolate. Tetrahydrofolate + NAD+ <=> Dihydrofolate + NADH + H+ (R00936, EC 1.5.1.3). Catalysed by dihydrofolate reductase: CDB402_0711. Alternatively: Tetrahydrofolate + NADP+ <=> Dihydrofolate + NADPH + H+ (R00939, EC 1.5.1.3). Catalysed by dihydrofolate reductase: CDB402_0711.

Further reactions:
GTP => 2,5-Diamino-6-(5-phospho-D-ribosylamino)pyrimidin-4(3H)-one. GTP + 4 H2O <=> Formate + 2,5-Diamino-6-(5-phospho-D-ribosylamino)pyrimidin-4(3H)-one + 2 Orthophosphate (R00425, EC 3.5.4.25). Catalysed by 3,4-dihydroxy 2-butanone 4-phosphate synthase / GTP cyclohydrolase II: ribA (CDB402_1221).
GTP => (8S)-3',8-Cyclo-7,8-dihydroguanosine 5'-triphosphate. GTP + S-Adenosyl-L-methionine + Reduced acceptor <=> (8S)-3',8-Cyclo-7,8-dihydroguanosine 5'-triphosphate + 5'-Deoxyadenosine + L-Methionine + Acceptor (R09394, EC 4.1.99.22). Catalysed by GTP 3',8-cyclase: moaA (CDB402_0419).
(8S)-3',8-Cyclo-7,8-dihydroguanosine 5'-triphosphate => Precursor Z. (8S)-3',8-Cyclo-7,8-dihydroguanosine 5'-triphosphate + H2O <=> Precursor Z + Diphosphate (R11372, EC 4.6.1.17). Catalysed by cyclic pyranopterin monophosphate synthase: moaC (CDB402_0417).
Adenylated molybdopterin => Molybdoenzyme molybdenum cofactor. Adenylated molybdopterin + Molybdate <=> Molybdoenzyme molybdenum cofactor + AMP + H2O (R09735, EC 2.10.1.1). Catalysed by molybdopterin molybdotransferase: moeA2 (CDB402_0418), moeA1 (CDB402_0748).
7,8-Dihydroneopterin => 7,8-Dihydroxanthopterin. 7,8-Dihydroneopterin + Oxygen <=> 7,8-Dihydroxanthopterin + Formate + Glycolaldehyde (R11037, EC 1.13.11.81). Catalysed by 7,8-dihydroneopterin aldolase/epimerase/oxygenase: folX.
7,8-Dihydroneopterin <=> 7,8-Dihydromonapterin (R11073, EC 5.1.99.8). Catalysed by 7,8-dihydroneopterin aldolase/epimerase/oxygenase: folX.
Dihydrofolate <=> Folate. Dihydrofolate + NAD+ <=> Folate + NADH + H+ (R02235, EC 1.5.1.3). Catalysed by dihydrofolate reductase: CDB402_0711.
Folate => Tetrahydrofolate. Tetrahydrofolate + 2 NAD+ <=> Folate + 2 NADH + 2 H+ (R00937, EC 1.5.1.3). Catalysed by dihydrofolate reductase: CDB402_0711.
Tetrahydrofolate <=> THF-L-glutamate. ATP + Tetrahydrofolate + L-Glutamate <=> ADP + Orthophosphate + THF-L-glutamate (R00942, EC 6.3.2.17). Catalysed by dihydrofolate synthase / folylpolyglutamate synthase: folC.
Folate => Tetrahydrofolate. Tetrahydrofolate + 2 NADP+ <=> Folate + 2 NADPH + 2 H+ (R00940, EC 1.5.1.3). Catalysed by dihydrofolate reductase: CDB402_0711.
Dihydrofolate <=> Folate. Dihydrofolate + NADP+ <=> Folate + NADPH + H+ (R02236, EC 1.5.1.3). Catalysed by dihydrofolate reductase: CDB402_0711.
7,8-Dihydrobiopterin => Tetrahydrobiopterin. Tetrahydrobiopterin + NADP+ <=> 7,8-Dihydrobiopterin + NADPH + H+ (R11765, EC 1.5.1.3). Catalysed by dihydrofolate reductase: CDB402_0711.
Chorismate => 4-Amino-4-deoxychorismate. Chorismate + L-Glutamine <=> 4-Amino-4-deoxychorismate + L-Glutamate (R01716, EC 2.6.1.85). Catalysed by para-aminobenzoate synthetase: pabB (CDB402_1678).
4-Amino-4-deoxychorismate => 4-Aminobenzoate. 4-Amino-4-deoxychorismate <=> 4-Aminobenzoate + Pyruvate (R05553, EC 4.1.3.38). Catalysed by 4-amino-4-deoxychorismate lyase: CDB402_1781.
THF-polyglutamate <=> THF-polyglutamate. ATP + THF-polyglutamate(n) + L-Glutamate <=> ADP + Orthophosphate + THF-polyglutamate(n+1) (R04241, EC 6.3.2.17). Catalysed by dihydrofolate synthase / folylpolyglutamate synthase: folC.

The pathway described above: Folate biosynthesis - Corynebacterium diphtheriae INCA 402
KEGG pathway cdh00790
Class: Metabolism > Metabolism of cofactors and vitamins
